Urea cycle in Haemophilus influenzae PittGG
Subsystem of AGORA2 Haemophilus influenzae PittGG, a genome-scale metabolic model of Haemophilus influenzae PittGG, version 2.01. It holds 8 reactions and 4 genes.
Reactions are grouped by the subsystem they have in other AGORA2 strains.

- Acetyl-CoA + L-glutamate => N-acetyl-L-glutamate(2-) + Coenzyme A + proton in the cytoplasm. N-acetylglutamate synthase (EC 2.3.1.1), no gene assigned. MetaNetX MNXR30582.
- N(2)-acetyl-L-ornithine + Water <=> Acetate + Ornithine in the cytoplasm. Acetylornithine deacetylase, reversible (EC 3.5.1.14, 3.5.1.16), no gene assigned. MetaNetX MNXR30607.
- Carbamoyl phosphate + Ornithine <=> L-citrulline + proton + hydrogenphosphate in the cytoplasm. ornithine carbamoyltransferase (EC 2.1.3.3), encoded by Haemophilus_influenzae_PittGG__.RAST.CDS.1267 or Haemophilus_influenzae_PittGG__.RAST.CDS.1293 or Haemophilus_influenzae_PittGG__.RAST.CDS.1262. MetaNetX MNXR51003.
- proton + Ornithine => Carbon dioxide + Putrescine in the cytoplasm. Ornithine Decarboxylase (EC 4.1.1.17), encoded by Haemophilus_influenzae_PittGG__.RAST.CDS.1268. Rhea 22967; KEGG R00670; MetaNetX MNXR102209.
- S-Adenosylmethioninamine + Putrescine => 5-Methylthioadenosine + proton + Spermidine in the cytoplasm. Spermidine Synthase (EC 2.5.1.16), no gene assigned. KEGG R01920; MetaNetX MNXR95860.
- 2-acetamido-5-oxopentanoate + Nicotinamide adenine dinucleotide phosphate + hydrogenphosphate <=> N-acetyl-L-gamma-glutamyl phosphate(3-) + proton + Nicotinamide adenine dinucleotide phosphate - reduced in the cytoplasm. N-acetyl-g-glutamyl-phosphate reductase (EC 1.2.1.38), no gene assigned. MetaNetX MNXR571.
- L-arginine + Water => Ornithine + Urea in the cytoplasm. Arginase (EC 3.5.3.1), no gene assigned. Rhea 20572; KEGG R00551; MetaNetX MNXR95945.
- L-Glutamate 5-semialdehyde => 1-Pyrroline-5-carboxylate + Water + proton in the cytoplasm. L-Glutamate 5-Semialdehyde Dehydratase (Spontaneous), no gene assigned. Rhea 28237; KEGG R03314; MetaNetX MNXR99897.

Genes: Haemophilus_influenzae_PittGG__.RAST.CDS.1267, Haemophilus_influenzae_PittGG__.RAST.CDS.1293, Haemophilus_influenzae_PittGG__.RAST.CDS.1262, Haemophilus_influenzae_PittGG__.RAST.CDS.1268